Naphthalene degradation - Bacillus mycoides ATCC 6462
KEGG pathway bmyo00626
Organism: Bacillus mycoides ATCC 6462 (Prokaryotes > Bacteria > Bacilli > Bacillus)
Projected from a reference pathway through KEGG orthologs, so not all of it need apply to this organism.
Class: Metabolism > Xenobiotics biodegradation and metabolism

[Reactions]
  1-Hydroxymethylnaphthalene => 1-Naphthaldehyde. 1-Hydroxymethylnaphthalene + NAD+ <=> 1-Naphthaldehyde + NADH + H+ (R06917, EC 1.1.1.1). Catalysed by acetaldehyde dehydrogenase / alcohol dehydrogenase: BG05_1655; alcohol dehydrogenase, propanol-preferring: BG05_3771.
  (2-Naphthyl)methanol => 2-Naphthaldehyde. (2-Naphthyl)methanol + NAD+ <=> 2-Naphthaldehyde + NADH + H+ (R06927, EC 1.1.1.1). Catalysed by acetaldehyde dehydrogenase / alcohol dehydrogenase: BG05_1655; alcohol dehydrogenase, propanol-preferring: BG05_3771.
